Pentose phosphate pathway in Pseudomonas putida KT2440
Subsystem of lb-wt_transition_phaseContext_Model (extrevaro/e-merlin), a genome-scale metabolic model of Pseudomonas putida KT2440. It holds 12 reactions and 13 genes.
The model file names no subsystems; reactions are grouped by the subsystem or pathway that their identifiers have in BiGG, VMH, KEGG or MetaCyc, so a group may be only a fragment of its pathway.

- D-Glucose 6-phosphate + Nicotinamide adenine dinucleotide phosphate -> 6-phospho-D-glucono-1,5-lactone + H+ + Nicotinamide adenine dinucleotide phosphate - reduced in the cytosol. Glucose 6-phosphate dehydrogenase (EC 1.1.1.363, 1.1.1.49), encoded by PP_1022 or PP_4042 or PP_5351.
- 6-phospho-D-glucono-1,5-lactone + H2O -> 6-Phospho-D-gluconate + H+ in the cytosol. 6-phosphogluconolactonase (EC 3.1.1.31), encoded by PP_1023.
- 6-Phospho-D-gluconate -> 2-Dehydro-3-deoxy-D-gluconate 6-phosphate + H2O in the cytosol. 6-phosphogluconate dehydratase (EC 4.2.1.12), encoded by PP_1010.
- 2-Dehydro-3-deoxy-D-gluconate 6-phosphate -> Glyceraldehyde 3-phosphate + Pyruvate in the cytosol. 2-dehydro-3-deoxy-phosphogluconate aldolase (EC 4.1.2.14, 4.1.2.55), encoded by PP_1024.
- Glyceraldehyde 3-phosphate + Sedoheptulose 7-phosphate <-> D-Erythrose 4-phosphate + D-Fructose 6-phosphate in the cytosol. Transaldolase (EC 2.2.1.2), encoded by PP_2168.
- D-Erythrose 4-phosphate + D-Xylulose 5-phosphate <-> Glyceraldehyde 3-phosphate + D-Fructose 6-phosphate in the cytosol. Transketolase (EC 2.2.1.1), encoded by PP_4965.
- Alpha-D-Ribose 5-phosphate + D-Xylulose 5-phosphate <-> Glyceraldehyde 3-phosphate + Sedoheptulose 7-phosphate in the cytosol. Transketolase (EC 2.2.1.1), encoded by PP_4965.
- 6-Phospho-D-gluconate + Nicotinamide adenine dinucleotide phosphate -> CO2 + Nicotinamide adenine dinucleotide phosphate - reduced + D-Ribulose 5-phosphate in the cytosol. Phosphogluconate dehydrogenase (EC 1.1.1.351, 1.1.1.44), encoded by PP_4043.
- D-Ribulose 5-phosphate <-> D-Xylulose 5-phosphate in the cytosol. Ribulose 5-phosphate 3-epimerase (EC 5.1.3.1), encoded by PP_0415.
- Alpha-D-Ribose 5-phosphate <-> D-Ribulose 5-phosphate in the cytosol. Ribose-5-phosphate isomerase (EC 5.3.1.6), encoded by PP_5150.
- D-Glucose 6-phosphate <-> Beta D glucose 6 phosphate C6H11O9P in the cytosol. Glucose 6 phosphate isomerase (EC 5.1.3.15, 5.3.1.9), encoded by PP_1808 or PP_4701.
- Beta D glucose 6 phosphate C6H11O9P + Nicotinamide adenine dinucleotide phosphate -> 6-phospho-D-glucono-1,5-lactone + H+ + Nicotinamide adenine dinucleotide phosphate - reduced in the cytosol. Beta-D-Glucose-6-phosphate NADP+ 1-oxoreductase (EC 1.1.1.363, 1.1.1.49), encoded by PP_1022 or PP_4042 or PP_5351.